One subsystem of Pseudomonas putida KT2440 (brsynth/rptools), a genome-scale metabolic model of Pseudomonas putida KT2440: 7 reactions and 8 genes.

reaction | equation | compartment | EC | gene rule | PMID
R435A649E | 3-phospho-D-glycerate <-> 2-phospho-D-glycerate | cytoplasm | 5.4.2.1, 5.4.2.11, 5.4.2.12 | GPMI_PSEPK | -
RD3DAA704 | 2-phospho-D-glycerate <-> H2O + phosphoenolpyruvate | cytoplasm | 4.2.1.11 | ENO_PSEPK | -
RC978DBA | H(+) + ADP + phosphoenolpyruvate -> pyruvate + ATP | cytoplasm | 2.7.1.40 | Q88EZ9_PSEPK or Q88N54_PSEPK | -
R269FD9C3 | H2O + pyruvate + ATP -> 2 H(+) + AMP + phosphoenolpyruvate + phosphate | cytoplasm | 2.7.9.2 | Q88L53_PSEPK | -
RFDE90BF1 | 3-phospho-D-glycerate + ATP <-> 3-phospho-D-glyceroyl phosphate + ADP | cytoplasm | 2.7.2.3 | PGK_PSEPK | -
R95BAE1CE | H(+) + NADH + 3-phospho-D-glyceroyl phosphate <-> D-glyceraldehyde 3-phosphate + NAD(+) + phosphate | cytoplasm | 1.2.1.12, 1.2.1.59 | Q88P44_PSEPK | -
R9FED80B1 | D-glyceraldehyde 3-phosphate <-> dihydroxyacetone phosphate | cytoplasm | 5.3.1.1 | TPIS_PSEPK | -

Genes: Q88L53_PSEPK, GPMI_PSEPK, Q88P44_PSEPK, TPIS_PSEPK, Q88EZ9_PSEPK, Q88N54_PSEPK, ENO_PSEPK, PGK_PSEPK

Subsystem: metacyc:glycolysis II (from fructose 6-phosphate)